Nicotinate and nicotinamide metabolism in Sinorhizobium meliloti 2011
Subsystem of Path2Models BMID000000142806, a genome-scale metabolic model of Sinorhizobium meliloti 2011. It holds 20 reactions and 18 genes.
The model assigns no subsystems; reactions are grouped by the KEGG pathway of their KEGG reaction, so a group may be only a fragment of its pathway. Arrows are two-way because the pipeline did not curate directions.

reaction | equation | compartment | EC | gene rule | PMID
Maleate cis-trans-isomerase | fumarate(2-) ⇌ maleate(2-) | intracellular | 5.2.1.1 | SM2011_b20431 | -
L-aspartate:oxygen oxidoreductase | H(+) + hydrogen peroxide + Iminoaspartate ⇌ dioxygen + L-aspartate(1-) | intracellular | 1.4.3.16 | SM2011_c02599 | -
L-aspartate:NADP+ oxidoreductase (deaminating) | H(+) + H(+) + Iminoaspartate + NADPH ⇌ L-aspartate(1-) + NADP(+) | intracellular | 1.4.1.21 | SM2011_c02599 | -
L-aspartate:NAD+ oxidoreductase (deaminating) | H(+) + H(+) + NADH(2-) + Iminoaspartate ⇌ L-aspartate(1-) + NAD(+) | intracellular | 1.4.1.21 | SM2011_c02599 | -
deamido-NAD+:ammonia ligase (AMP-forming) | H(+) + diphosphate(3-) + AMP + NAD(+) ⇌ NH4(+) + ATP + deamido-NAD(2-) | intracellular | 6.3.1.5, 6.3.5.1 | SM2011_b20649 or SM2011_c00161 | -
Deamino-NAD+ nucleotidohydrolase | H2O + deamido-NAD(2-) ⇌ 2 H(+) + AMP + nicotinate beta-D-ribonucleotide | intracellular | 3.6.1.22, 3.6.1.9 | SM2011_c02903 | -
Nicotinate-nucleotide:pyrophosphate phosphoribosyltransferase (carboxylating) | 2 H(+) + 5-phosphoribosyl diphosphate + quinolinate(2-) ⇌ diphosphate(3-) + CO(2) + nicotinate beta-D-ribonucleotide | intracellular | 2.4.2.19 | SM2011_c02598 | -
Nicotinate D-ribonucleotide phosphohydrolase | nicotinate beta-D-ribonucleotide + H2O ⇌ beta-D-ribosylnicotinate + phosphate | intracellular | 3.1.3.5 | SM2011_c02063 or SM2011_c04018 | -
Nicotinate D-ribonucleoside:orthophosphate ribosyltransferase | H(+) + nicotinate + alpha-D-ribose 1-phosphate(2-) ⇌ beta-D-ribosylnicotinate + phosphate | intracellular | 2.4.2.1 | SM2011_c04123 | -
ATP:nicotinamide-nucleotide adenylyltransferase | H(+) + nicotinate beta-D-ribonucleotide + ATP ⇌ diphosphate(3-) + deamido-NAD(2-) | intracellular | 2.7.7.1, 2.7.7.18 | SM2011_c03778 | -
Deamido-NAD+:L-glutamine amido-ligase (AMP-forming) | H2O + ATP + deamido-NAD(2-) + L-glutamine zwitterion ⇌ H(+) + diphosphate(3-) + AMP + NAD(+) + L-glutamate | intracellular | 6.3.1.5, 6.3.5.1 | SM2011_b20649 or SM2011_c00161 | -
NAD+ phosphohydrolase | H2O + NAD(+) ⇌ 2 H(+) + AMP + beta-nicotinamide D-ribonucleotide | intracellular | 3.6.1.22, 3.6.1.9, 6.5.1.2 | SM2011_c02903 | -
ATP:nicotinamide-nucleotide adenylyltransferase | H(+) + ATP + beta-nicotinamide D-ribonucleotide ⇌ diphosphate(3-) + NAD(+) | intracellular | 2.7.7.1, 2.7.7.18 | SM2011_c03778 | -
ATP:NAD+ 2'-phosphotransferase | H(+) + NADP(+) + ADP ⇌ ATP + NAD(+) | intracellular | 2.7.1.23 | SM2011_c01331 or SM2011_c00300 or SM2011_c03938 or SM2011_c03939 or SM2011_c03950 | -
NADPH:NAD+ oxidoreductase | NADPH + NAD(+) ⇌ NADH(2-) + NADP(+) | intracellular | 1.6.1.1, 1.6.1.2 | SM2011_c00300 or SM2011_c03938 or SM2011_c03939 or SM2011_c03950 or SM2011_c01331 | -
Nicotinate D-ribonucleotide:diphosphate phosphoribosyltransferase | H(+) + nicotinate + 5-phosphoribosyl diphosphate ⇌ diphosphate(3-) + nicotinate beta-D-ribonucleotide | intracellular | 2.4.2.11 | SM2011_c02276 | -
Nicotinamide ribonucleotide phosphohydrolase | H2O + beta-nicotinamide D-ribonucleotide ⇌ beta-nicotinamide D-riboside + phosphate | intracellular | 3.1.3.5 | SM2011_c02063 or SM2011_c04018 | -
N-Ribosylnicotinamide:orthophosphate ribosyltransferase | H(+) + nicotinamide + alpha-D-ribose 1-phosphate(2-) ⇌ beta-nicotinamide D-riboside + phosphate | intracellular | 2.4.2.1 | SM2011_c04123 | -
Nicotinamide amidohydrolase | H2O + nicotinamide ⇌ NH4(+) + nicotinate | intracellular | 3.5.1.19 | SM2011_c02275 | -
glycerone phosphate:iminosuccinate alkyltransferase (cyclizing) | Iminoaspartate + glycerone phosphate ⇌ 2 H2O + quinolinate(2-) + phosphate | intracellular | 2.5.1.72 | SM2011_c02601 | -

Genes: SM2011_b20431, SM2011_c02903, SM2011_c02599, SM2011_c02601, SM2011_c02598, SM2011_c02063, SM2011_c04018, SM2011_c04123, SM2011_c03778, SM2011_b20649, SM2011_c00161, SM2011_c02276, SM2011_c02275, SM2011_c01331, SM2011_c00300, SM2011_c03938, SM2011_c03939, SM2011_c03950